Cardiolipin Biosynthesis CL(14:0/22:5(4Z,7Z,10Z,13Z,16Z)/22:5(4Z,7Z,10Z,13Z,16Z)/22:5(4Z,7Z,10Z,13Z,16Z)) (SMP0632975)

Organism: Rattus norvegicus
Category: Metabolite Pathway / Metabolic
Propagated by homology from SMP0202609

Summary
Cardiolipin (CL) is an important component of the inner mitochondrial membrane where it constitutes about 20% of the total lipid composition. It is essential for the optimal function of numerous enzymes that are involved in mitochondrial energy metabolism (Wikipedia). Cardiolipin biosynthesis occurs mainly in the mitochondria, but there also exists an alternative synthesis route for CDP-diacylglycerol that takes place in the endoplasmic reticulum. This second route may supplement this pathway. All membrane-localized enzymes are coloured dark green in the image. First, dihydroxyacetone phosphate (or glycerone phosphate) from glycolysis is used by the cytosolic enzyme glycerol-3-phosphate dehydrogenase [NAD(+)] to synthesize sn-glycerol 3-phosphate. Second, the mitochondrial outer membrane enzyme glycerol-3-phosphate acyltransferase esterifies an acyl-group to the sn-1 position of sn-glycerol 3-phosphate to form 1-acyl-sn-glycerol 3-phosphate (lysophosphatidic acid or LPA). Third, the enzyme 1-acyl-sn-glycerol-3-phosphate acyltransferase converts LPA into phosphatidic acid (PA or 1,2-diacyl-sn-glycerol 3-phosphate) by esterifying an acyl-group to the sn-2 position of the glycerol backbone. PA is then transferred to the inner mitochondrial membrane to continue cardiolipin synthesis. Fourth, magnesium-dependent phosphatidate cytidylyltransferase catalyzes the conversion of PA into CDP-diacylglycerol. Fifth, CDP-diacylglycerol--glycerol-3-phosphate 3-phosphatidyltransferase synthesizes phosphatidylglycerophosphate (PGP). Sixth, phosphatidylglycerophosphatase and protein-tyrosine phosphatase dephosphorylates PGP to form phosphatidylglycerol (PG). Last, cardiolipin synthase catalyzes the synthesis of cardiolipin by transferring a phosphatidyl group from a second CDP-diacylglycerol to PG. It requires a divalent metal cation cofactor.

References
PMID 15057822, PMID 22673903